Xylene degradation - Streptomyces sp. 769
KEGG pathway stre00622
Organism: Streptomyces sp. 769 (Prokaryotes > Bacteria > Actinomycetota > Streptomyces)
The steps and any description are KEGG's general ones. This genome's genes are matched to them by orthology.
Class: Metabolism > Xenobiotics biodegradation and metabolism

[Xylene degradation, xylene => methylbenzoate (module M00537, partly present)]
1. p-Xylene => 4-Methylbenzyl alcohol. Reaction R05288. No gene is listed for this step.
2. 4-Methylbenzyl alcohol => p-Tolualdehyde. 4-Methylbenzyl alcohol + NAD+ <=> p-Tolualdehyde + NADH + H+ (R05282, EC 1.1.1.90). Catalysed by aryl-alcohol dehydrogenase: GZL_08631.
3. p-Tolualdehyde => Toluate. p-Tolualdehyde + NADP+ + H2O <=> Toluate + NADPH + H+ (R05289, EC 1.2.1.28). Catalysed by benzaldehyde dehydrogenase (NAD): GZL_02781.
4. New starting compound: o-Xylene => 2-Methylbenzyl alcohol. Reaction R05442. No gene is listed for this step.
5. 2-Methylbenzyl alcohol => 2-Methylbenzaldehyde. 2-Methylbenzyl alcohol + NAD+ <=> 2-Methylbenzaldehyde + NADH + H+ (R05348, EC 1.1.1.90). Catalysed by aryl-alcohol dehydrogenase: GZL_08631.
6. 2-Methylbenzaldehyde => o-Toluate. 2-Methylbenzaldehyde + NADP+ + H2O <=> o-Toluate + NADPH + H+ (R05663, EC 1.2.1.28). Catalysed by benzaldehyde dehydrogenase (NAD): GZL_02781.
7. New starting compound: m-Xylene => 3-Methylbenzyl alcohol. Reaction R05443. No gene is listed for this step.
8. 3-Methylbenzyl alcohol => 3-Methylbenzaldehyde. 3-Methylbenzyl alcohol + NAD+ <=> 3-Methylbenzaldehyde + NADH + H+ (R05347, EC 1.1.1.90). Catalysed by aryl-alcohol dehydrogenase: GZL_08631.
9. 3-Methylbenzaldehyde => m-Methylbenzoate. 3-Methylbenzaldehyde + NADP+ + H2O <=> m-Methylbenzoate + NADPH + H+ (R05664, EC 1.2.1.28). Catalysed by benzaldehyde dehydrogenase (NAD): GZL_02781.

[Further reactions]
  2-Hydroxy-5-methyl-cis,cis-muconate <=> 2-Oxo-5-methyl-cis-muconate (R05389, EC 5.3.2.6). Catalysed by 4-oxalocrotonate tautomerase: GZL_01793, GZL_01655, GZL_p00205.
